One subsystem of iCre1355_hetero (pramotec/GSMN_chlamy), a genome-scale metabolic model of Chlamydomonas reinhardtii: 19 reactions and 18 genes.

reaction | equation | compartment | EC | gene rule | PMID
phosphopentomutase | alpha-D-Ribose 1-phosphate <=> alpha-D-Ribose 5-phosphate | cytosol | 5.4.2, 5.4.2.2, 5.4.2.7 | Cre01.g012600.t1.1 or Cre06.g278210.t1.1 | -
Phosphopentosemutase | alpha-D-Ribose 1-phosphate <=> alpha-D-Ribose 5-phosphate | chloroplast | 5.4.2, 5.4.2.2, 5.4.2.7 | Cre06.g278210.t1.1 | -
Ribose-phosphate diphosphokinase, chloroplast | ATP + alpha-D-Ribose 5-phosphate <=> AMP + H+ + 5-Phospho-alpha-D-ribose 1-diphosphate | chloroplast | 2.7.6.1 | Cre08.g378850.t1.2 or Cre09.g394550.t1.2 | -
ribose-5-phosphate isomerase | alpha-D-Ribose 5-phosphate <=> D-Ribulose 5-phosphate | chloroplast | 5.3.1.6 | Cre03.g187450.t1.2 | -
D-Ribulose-5-Phosphate 3-Epimerase | D-Ribulose 5-phosphate <=> D-Xylulose 5-phosphate | chloroplast | 5.1.3.1 | Cre12.g511900.t1.2 | -
transketolase 1 | alpha-D-Ribose 5-phosphate + D-Xylulose 5-phosphate <=> D-glyceraldehyde 3-phosphate + Sedoheptulose 7-phosphate | chloroplast | 2.2.1.1 | Cre02.g080200.t1.2 | -
transaldolase | D-glyceraldehyde 3-phosphate + Sedoheptulose 7-phosphate <=> D-Erythrose 4-phosphate + beta-D-Fructose 6-phosphate | chloroplast | 2.2.1.2 | (Cre01.g032650.t1.2 or Cre01.g032650.t2.1) or Cre14.g630847.t1.1 | -
transketolase 2 | D-Erythrose 4-phosphate + D-Xylulose 5-phosphate <=> beta-D-Fructose 6-phosphate + D-glyceraldehyde 3-phosphate | chloroplast | 2.2.1.1 | Cre02.g080200.t1.2 | -
ribokinase (deoxyribose) | ATP + Deoxyribose => 2-Deoxy-D-ribose 5-phosphate + ADP + H+ | cytosol | 2.7.1.15 | Cre10.g424500.t1.2 | -
glucose-6-phosphate-1-dehydrogenase (g6p-A) | alpha-D-glucose 6 phosphate + NADP+ => 6-phospho-D-glucono-1,5-lactone + H+ + NADPH | cytosol | 1.1.1.49 | Cre17.g725550.t1.2 | -
glucose 6-phosphate dehydrogenase (g6p-A) | alpha-D-glucose 6 phosphate + NADP+ => 6-phospho-D-glucono-1,5-lactone + H+ + NADPH | chloroplast | 1.1.1.49 | Cre08.g378150.t1.1 | -
6-phosphogluconolactonase | 6-phospho-D-glucono-1,5-lactone + H2O => 6-Phospho-D-gluconate + H+ | chloroplast | 3.1.1.31 | Cre01.g034400.t1.1 or Cre08.g370650.t1.2 | -
6-phosphogluconate dehydrogenase | 6-Phospho-D-gluconate + NADP+ => CO2 + NADPH + D-Ribulose 5-phosphate | chloroplast | 1.1.1.351, 1.1.1.44 | Cre12.g526800.t1.2 | -
glucose-6-phosphate-1-dehydrogenase (g6p-B) | beta-D-glucose 6-phosphate + NADP+ => 6-phospho-D-glucono-1,5-lactone + H+ + NADPH | cytosol | 1.1.1.363, 1.1.1.49 | Cre17.g725550.t1.2 | -
glucose 6-phosphate dehydrogenase (g6p-B) | beta-D-glucose 6-phosphate + NADP+ => 6-phospho-D-glucono-1,5-lactone + H+ + NADPH | chloroplast | 1.1.1.363, 1.1.1.49 | Cre08.g378150.t1.1 | -
Gluconokinase | ATP + D-Gluconate => 6-Phospho-D-gluconate + ADP + H+ | chloroplast | 2.7.1.12 | Cre08.g385750.t1.2 | -
phosphogluconate dehydrogenase | 6-Phospho-D-gluconate + NADP+ => CO2 + NADPH + D-Ribulose 5-phosphate | cytosol | - | Cre12.g526800.t1.2 | -
D-Ribulose-5-Phosphate 3-Epimerase | D-Ribulose 5-phosphate <=> D-Xylulose 5-phosphate | cytosol | 5.1.3.1 | Cre02.g116450.t1.2 | -
Ribokinase (ribose) | ATP + D-Ribose => ADP + H+ + alpha-D-Ribose 5-phosphate | cytosol | 2.7.1.15 | Cre10.g424500.t1.2 | -

Subsystem: Pentose phosphate pathway